KBase model GCF_000015445.1: Ubiquinone and other terpenoid-quinone biosynthesis
Organism: Bartonella bacilliformis KC583
14 reactions and 6 genes.
The model file names no subsystems; reactions are grouped by the subsystem or pathway that their identifiers have in BiGG, VMH, KEGG or MetaCyc, so a group may be only a fragment of its pathway.

1. L-Tyrosine:2-oxoglutarate aminotransferase (rxn00527_c0), EC 2.6.1.1, 2.6.1.5, 2.6.1.57
   2-Oxoglutarate + L-Tyrosine <-> L-Glutamate + p-hydroxyphenylpyruvate  (cytosol)
   Genes: BARBAKC583_RS04725

2. chorismate pyruvate-lyase (4-hydroxybenzoate-forming) (rxn00966_c0), EC 4.1.3.40
   Chorismate -> Pyruvate + 4-Hydroxybenzoate  (cytosol)
   Genes: ubiC

3. solanesyl-diphosphate:4-hydroxybenzoate nonaprenyltransferase (rxn05034_c0), EC 2.5.1.39
   4-Hydroxybenzoate + Solanesyl diphosphate <-> PPi + H+ + Nonaprenyl-4-hydroxybenzoate  (cytosol)
   Genes: ubiA

4. all-trans-octaprenyl-diphosphate:4-hydroxybenzoate 3-octaprenyltransferase (rxn03893_c0), EC 2.5.1.-, 2.5.1.39
   4-Hydroxybenzoate + Farnesylfarnesylgeraniol -> PPi + H+ + 3-Octaprenyl-4-hydroxybenzoate  (cytosol)
   Genes: ubiA

5. 3-octaprenyl-4-hydroxybenzoate carboxy-lyase (rxn03393_c0), EC 4.1.1.-
   H+ + 3-Octaprenyl-4-hydroxybenzoate -> CO2 + 2-Octaprenylphenol  (cytosol)

6. rxn03394 (rxn03394_c0), EC 1.14.13.-
   NADPH + O2 + H+ + 2-Octaprenylphenol -> H2O + NADP + 2-Octaprenyl-6-hydroxyphenol  (cytosol)
   Genes: ubiB

7. S-adenosyl-L-methionine:3-(all-trans-octaprenyl)benzene-1,2-diol 2-O-methyltransferase (rxn03395_c0), EC 2.1.1.222
   S-Adenosyl-L-methionine + 2-Octaprenyl-6-hydroxyphenol <-> S-Adenosyl-homocysteine + H+ + 2-Octaprenyl-6-methoxyphenol  (cytosol)
   Genes: ubiG

8. 3-demethylubiquinone-9 3-o-methyltransferase (rxn11946_c0), EC 2.1.1.64
   S-Adenosyl-L-methionine + 2-Octaprenyl-3-methyl-5-hydroxy-6-methoxy-1,4-benzoquinone <-> S-Adenosyl-homocysteine + H+ + Ubiquinone-8  (cytosol)
   Genes: ubiG

9. Chorismate hydroxymutase (rxn01258_c0), EC 5.4.4.2, 5.4.99.6
   Chorismate -> Isochorismate  (cytosol)

10. (1R,6R)-6-hydroxy-2-succinylcyclohexa-2,4-diene-1-carboxylate hydrolyase (2-succinylbenzoate-forming) (rxn02832_c0), EC 4.2.1.113
   SHCHC -> H2O + Succinylbenzoate  (cytosol)

11. O-Succinylbenzoate:CoA ligase (AMP-forming) (rxn02831_c0), EC 6.2.1.26
   ATP + CoA + Succinylbenzoate -> PPi + AMP + H+ + Succinylbenzoyl-CoA  (cytosol)

12. O-Succinylbenzoyl-CoA 1,4-dihydroxy-2-naphthoate-lyase (rxn02898_c0), EC 4.1.3.36
   Succinylbenzoyl-CoA -> CoA + 1-4-Dihydroxy-2-naphthoate  (cytosol)

13. rxn03397_c0, EC 2.1.1.201
   S-Adenosyl-L-methionine + 2-Octaprenyl-6-methoxy-1,4-benzoquinone -> S-Adenosyl-homocysteine + H+ + 2-Octaprenyl-3-methyl-6-methoxy-1,4-benzoquinone  (cytosol)

14. 2-Octaprenyl-3-methyl-6-methoxy-1,4-benzoquinone ,NADPH2:oxygen oxidoreductase (rxn04139_c0), EC 1.14.13.-
   NADPH + O2 + H+ + 2-Octaprenyl-3-methyl-6-methoxy-1,4-benzoquinone -> H2O + NADP + 2-Octaprenyl-3-methyl-5-hydroxy-6-methoxy-1,4-benzoquinone  (cytosol)
   Genes: BARBAKC583_RS00470

Genes: ubiG, ubiA, BARBAKC583_RS04725, ubiC, BARBAKC583_RS00470, ubiB